Lactobacillus rhamnosus GG ATCC 53103 (Tjmoutinho/Lactobacillus): Phenylalanine, tyrosine and tryptophan biosynthesis
Organism: Lacticaseibacillus rhamnosus GG
7 reactions and 9 genes.
The model file names no subsystems; reactions are grouped by the subsystem or pathway that their identifiers have in BiGG, VMH, KEGG or MetaCyc, so a group may be only a fragment of its pathway.

- NADP + Shikimate <-> NADPH + H+ + 3-Dehydroshikimate in the cytosol. Shikimate:NADP+ 3-oxidoreductase (EC 1.1.1.25, 1.1.1.282), encoded by 568703_._30_._peg_._564 or 568703_._30_._peg_._567.
- Oxaloacetate + Pretyrosine <-> L-Aspartate + Prephenate in the cytosol. L-arogenate:2-oxoglutarate aminotransferase (EC 2.6.1.57, 2.6.1.78), encoded by 568703_._30_._peg_._2175 or 568703_._30_._peg_._825.
- Anthranilate + PRPP -> PPi + H+ + N-5-phosphoribosyl-anthranilate in the cytosol. N-(5-Phospho-D-ribosyl)anthranilate:pyrophosphate phosphoribosyl-transferase (EC 2.4.2.18), encoded by 568703_._30_._peg_._104.
- N-5-phosphoribosyl-anthranilate <-> 1-(2-carboxyphenylamino)-1-deoxyribulose 5-phosphate in the cytosol. N-(5-Phospho-beta-D-ribosyl)anthranilate ketol-isomerase (EC 5.3.1.24), encoded by 568703_._30_._peg_._102.
- H+ + 1-(2-carboxyphenylamino)-1-deoxyribulose 5-phosphate -> H2O + CO2 + Indoleglycerol phosphate in the cytosol. 1-(2-Carboxyphenylamino)-1-deoxy-D-ribulose-5-phosphate carboxy-lyase(cyclizing) (EC 4.1.1.48), encoded by 568703_._30_._peg_._103.
- Indoleglycerol phosphate <-> Glyceraldehyde3-phosphate + indol in the cytosol. (1S,2R)-1-C-(indol-3-yl)glycerol 3-phosphate D-glyceraldehyde-3-phosphate-lyase (EC 4.1.2.8, 4.2.1.20), encoded by 568703_._30_._peg_._100 and 568703_._30_._peg_._101.
- L-Serine + indol -> H2O + L-Tryptophan in the cytosol. L-serine hydro-lyase (adding indole; L-tryptophan-forming) (EC 4.2.1.122, 4.2.1.20), encoded by 568703_._30_._peg_._100 and 568703_._30_._peg_._101.

Genes: 568703_._30_._peg_._100, 568703_._30_._peg_._101, 568703_._30_._peg_._564, 568703_._30_._peg_._567, 568703_._30_._peg_._2175, 568703_._30_._peg_._825, 568703_._30_._peg_._102, 568703_._30_._peg_._104, 568703_._30_._peg_._103